Biotin metabolism in an organism or community that the file does not name
Subsystem of Bacteroides_36 (cgj-tang/MAMBO_MCMC_run), a genome-scale metabolic model of an organism or community that the file does not name. It holds 4 reactions and 4 genes.
The model file names no subsystems; reactions are grouped by the subsystem or pathway that their identifiers have in BiGG, VMH, KEGG or MetaCyc, so a group may be only a fragment of its pathway.

1. 6-Carboxyhexanoyl-CoA:L-alanine C-carboxyhexanoyltransferase (rxn02297_c0), EC 2.3.1.47
   L-Alanine + H+ + Pimeloyl-CoA => CoA + CO2 + 8-Amino-7-oxononanoate  (cytosol_0)
   Genes: kb|g.1754.peg.1686

2. S-Adenosyl-L-methionine:8-amino-7-oxononanoate aminotransferase (rxn02312_c0), EC 2.6.1.62
   S-Adenosyl-L-methionine + 8-Amino-7-oxononanoate <=> 7-8-Diaminononanoate + S-Adenosyl-4-methylthio-2-oxobutanoate  (cytosol_0)
   Genes: kb|g.1754.peg.1752

3. 7,8-Diaminononanoate:carbon-dioxide cyclo-ligase (rxn02277_c0), EC 6.3.3.3
   ATP + CO2 + 7-8-Diaminononanoate => ADP + Phosphate + 3 H+ + Dethiobiotin  (cytosol_0)
   Genes: kb|g.1754.peg.1881

4. Biotin:CoA ligase (AMP-forming) (rxn00792_c0), EC 6.2.1.11, 6.3.4.10, 6.3.4.11
   PPi + Biotinyl-5-AMP => ATP + H+ + BIOT  (cytosol_0)
   Genes: kb|g.1754.peg.806